Phenylalanine, tyrosine and tryptophan biosynthesis in Odoribacter splanchnicus DSM 20712
Subsystem of KBase model GCF_000190535.1, a genome-scale metabolic model of Odoribacter splanchnicus DSM 20712. It holds 19 reactions and 18 genes.
The model file names no subsystems; reactions are grouped by the subsystem or pathway that their identifiers have in BiGG, VMH, KEGG or MetaCyc, so a group may be only a fragment of its pathway.

1. ATP:shikimate 3-phosphotransferase, EC 2.7.1.71
   ATP + Shikimate ⇌ ADP + H+ + 3-phosphoshikimate  (cytosol)
   Genes: ODOSP_RS05290
   KEGG R02412

2. Phosphoenolpyruvate:3-phosphoshikimate 5-O-(1-carboxyvinyl)-transferase, EC 2.5.1.19
   Phosphoenolpyruvate + 3-phosphoshikimate ⇌ Phosphate + 5-O--1-Carboxyvinyl-3-phosphoshikimate  (cytosol)
   Genes: ODOSP_RS14220
   KEGG R03460

3. 5-O-(1-Carboxyvinyl)-3-phosphoshikimate phosphate-lyase (chorismate-forming), EC 4.2.3.5
   5-O--1-Carboxyvinyl-3-phosphoshikimate → Phosphate + Chorismate  (cytosol)
   Genes: ODOSP_RS04145
   KEGG R01714

4. Chorismate pyruvate-lyase (amino-accepting), EC 4.1.3.27
   L-Glutamine + Chorismate → Pyruvate + L-Glutamate + H+ + Anthranilate  (cytosol)
   Genes: ODOSP_RS04130 and ODOSP_RS04135
   KEGG R00986

5. N-(5-Phospho-D-ribosyl)anthranilate:pyrophosphate phosphoribosyl-transferase, EC 2.4.2.18
   Anthranilate + PRPP → PPi + H+ + N-5-phosphoribosyl-anthranilate  (cytosol)
   Genes: ODOSP_RS04125
   KEGG R01073

6. N-(5-Phospho-beta-D-ribosyl)anthranilate ketol-isomerase, EC 5.3.1.24
   N-5-phosphoribosyl-anthranilate ⇌ 1-(2-carboxyphenylamino)-1-deoxyribulose 5-phosphate  (cytosol)
   Genes: ODOSP_RS03910
   KEGG R03509

7. 1-(2-Carboxyphenylamino)-1-deoxy-D-ribulose-5-phosphate carboxy-lyase(cyclizing), EC 4.1.1.48
   H+ + 1-(2-carboxyphenylamino)-1-deoxyribulose 5-phosphate → H2O + CO2 + Indoleglycerol phosphate  (cytosol)
   Genes: ODOSP_RS04120
   KEGG R03508

8. (1S,2R)-1-C-(indol-3-yl)glycerol 3-phosphate D-glyceraldehyde-3-phosphate-lyase, EC 4.1.2.8, 4.2.1.20
   Indoleglycerol phosphate ⇌ Glyceraldehyde3-phosphate + indol  (cytosol)
   Genes: ODOSP_RS03905 and ODOSP_RS04140
   KEGG R02340

9. L-serine hydro-lyase (adding indole; L-tryptophan-forming), EC 4.2.1.122, 4.2.1.20
   L-Serine + indol → H2O + L-Tryptophan  (cytosol)
   Genes: ODOSP_RS03905 and ODOSP_RS04140
   KEGG R00674

10. chorismate pyruvate-lyase (amino-accepting; anthranilate-forming), EC 4.1.3.27
   NH3 + Chorismate → H2O + Pyruvate + H+ + Anthranilate  (cytosol)
   Genes: ODOSP_RS04130 and ODOSP_RS04135
   KEGG R00985

11. Chorismate pyruvatemutase, EC 5.4.99.5
   Chorismate → Prephenate  (cytosol)
   KEGG R01715

12. Prephenate:NAD+ oxidoreductase(decarboxylating), EC 1.3.1.12
   NAD + Prephenate → NADH + CO2 + p-hydroxyphenylpyruvate  (cytosol)
   Genes: ODOSP_RS13670
   KEGG R01728

13. Prephenate:NADP+ oxidoreductase(decarboxylating), EC 1.3.1.13
   NADP + Prephenate → NADPH + CO2 + p-hydroxyphenylpyruvate  (cytosol)
   Genes: ODOSP_RS13670
   KEGG R01730

14. prephenate hydro-lyase (decarboxylating; phenylpyruvate-forming), EC 4.2.1.51, 4.2.1.91
   H+ + Prephenate → H2O + CO2 + Phenylpyruvate  (cytosol)
   Genes: ODOSP_RS13680
   KEGG R01373

15. L-arogenate:2-oxoglutarate aminotransferase, EC 2.6.1.57, 2.6.1.78
   Oxaloacetate + Pretyrosine ⇌ L-Aspartate + Prephenate  (cytosol)
   Genes: ODOSP_RS13675 or ODOSP_RS17915
   KEGG R01731

16. Shikimate:NADP+ 3-oxidoreductase, EC 1.1.1.25, 1.1.1.282
   NADP + Shikimate ⇌ NADPH + H+ + 3-Dehydroshikimate  (cytosol)
   Genes: ODOSP_RS10855
   KEGG R02413

17. Phosphoenolpyruvate:D-erythrose-4-phosphate C-(1-carboxyvinyl)transferase (phosphate hydrolysing, 2-carboxy-2-oxoethyl-forming), EC 2.5.1.54, 4.1.2.15
   H2O + Phosphoenolpyruvate + D-Erythrose4-phosphate → Phosphate + DAHP  (cytosol)
   Genes: ODOSP_RS13665
   KEGG R01826

18. 2-Dehydro-3-deoxy-D-arabino-heptonate 7-phosphate phosphate-lyase (cyclyzing), EC 4.2.3.4
   DAHP → Phosphate + 5-Dehydroquinate  (cytosol)
   Genes: ODOSP_RS14215
   KEGG R03083

19. 3-Dehydroquinate hydro-lyase, EC 4.2.1.10
   5-Dehydroquinate → H2O + 3-Dehydroshikimate  (cytosol)
   Genes: ODOSP_RS08950
   KEGG R03084